Biotin metabolism in Escherichia coli 2 4168
Subsystem of AGORA2 Escherichia coli 2 4168, a genome-scale metabolic model of Escherichia coli 2 4168, version 2.01. It holds 19 reactions and 13 genes.

- L-alanine + H+ + Pimeloyl-CoA <-> 8-Amino-7-oxononanoate + CO2 + CoA in the cytosol. 8-amino-7-oxononanoate synthase (EC 2.3.1.47), no gene assigned.
- 8-Amino-7-oxononanoate + S-Adenosyl-L-methionine <-> S-Adenosyl-4-methylthio-2-oxobutanoate + 7,8-Diaminononanoate in the cytosol. adenosylmethionine-8-amino-7-oxononanoate transaminase (EC 2.6.1.62), encoded by 869690.4.3868.peg.
- ATP + CO2 + 7,8-Diaminononanoate -> ADP + Dethiobiotin + 3 H+ + phosphate in the cytosol. dethiobiotin synthase (EC 6.3.3.3), encoded by 869690.4.3872.peg or 869690.4.547.peg.
- S-Adenosyl-L-methionine + Dethiobiotin + Sulfur -> Biotin + 5-Deoxyadenosine + H+ + L-methionine in the cytosol. Biotin synthase (EC 2.8.1.6), encoded by 869690.4.3869.peg.
- Biotin amide + H2O <-> Biotin + Ammonium in the cytosol. Biotin-amide amidohydrolase, encoded by WP_001298964.1 or EC24168_RS19840.
- d-biotin d-sulfoxide + H+ + NADH -> Biotin + H2O + NAD+ in the cytosol. Biotin sulfoxide reductase (EC 1.-.-.-), encoded by WP_000013950.1 or EC24168_RS09800.
- d-biotin d-sulfoxide + H+ + NADPH -> Biotin + H2O + NADP+ in the cytosol. Biotin sulfoxide reductase (EC 1.-.-.-), encoded by EC24168_RS09800 or WP_000013950.1.
- Holocarboxylase (biotin covalent bound to Lys residue of apoC) + ATP + Bicarbonate -> ADP + Carboxybiotin-carboxyl-carrier protein + H+ + phosphate in the cytosol. biotin-carboxyl-carrier-protein:carbon-dioxide ligase (ADP-forming), encoded by (EC24168_RS11230 and unknown gene and EC24168_RS19760 and EC24168_RS11225) or WP_000815524.1.
- Biocytin + H2O -> Biotin + L-lysine in the cytosol. Biotinidase (Biotin) (EC 3.5.1.12), encoded by EC24168_RS19840 or WP_001298964.1.
- S-Adenosyl-L-methionine + Malonyl-CoA -> S-Adenosyl-L-homocysteine + Malonyl-CoA methyl ester in the cytosol. Malonyl-CoA methyltransferase BioC (EC 2.1.1.197), no gene assigned.
- H+ + Malonyl-[acyl-carrier protein] + Malonyl-CoA methyl ester -> 3-ketoglutaryl-ACP methyl ester + CO2 + CoA in the cytosol. Malonyl-CoA condensation catalyzed by FabH, no gene assigned.
- 3-ketoglutaryl-ACP methyl ester + H+ + NADPH -> 3-hydroxyglutaryl-ACP methyl ester + NADP+ in the cytosol. 3-ketoacyl-ACP-reductase (FabG), no gene assigned.
- 3-hydroxyglutaryl-ACP methyl ester -> Enoylglutaryl-ACP methyl ester + H2O in the cytosol. 3-hydroxyacyl-ACP-dehydratase (FabZ), no gene assigned.
- Enoylglutaryl-ACP methyl ester + H+ + NADPH -> Glutaryl-ACP methyl ester + NADP+ in the cytosol. Enoyl-ACP-reductase (FabI), no gene assigned.
- Glutaryl-ACP methyl ester + H+ + Malonyl-[acyl-carrier protein] -> 3-ketopimeloyl-ACP methyl ester + acyl carrier protein + CO2 in the cytosol. Glutaryl-ACP condensation catalyzed by FabB or FabF, no gene assigned.
- 3-ketopimeloyl-ACP methyl ester + H+ + NADPH -> 3-hydroxypimeloyl-ACP methyl ester + NADP+ in the cytosol. 3-ketoacyl-ACP-reductase (FabG), no gene assigned.
- 3-hydroxypimeloyl-ACP methyl ester -> Enoylpimeloyl-ACP methyl ester + H2O in the cytosol. 3-hydroxyacyl-ACP-dehydratase (FabZ), no gene assigned.
- Enoylpimeloyl-ACP methyl ester + H+ + NADPH -> NADP+ + Pimeloyl-ACP methyl ester in the cytosol. Enoyl-ACP-reductase (FabI), no gene assigned.
- H2O + Pimeloyl-ACP methyl ester -> H+ + methanol + Pimeloyl-ACP in the cytosol. Cleavage of ester from pimeloyl-ACP methyl ester (BioH) (EC 3.1.1.85), encoded by 869690.4.2423_4.peg.